# Sulfur relay system - Thermomonas sp. XSG
KEGG pathway thex04122
Organism: Thermomonas sp. XSG (Prokaryotes > Bacteria > other Gammaproteobacteria > Thermomonas)
Genes are placed on KEGG's reference pathway by orthology. The organism may not use every step.
Only part of this genome's gene assignments is listed here.
Class: Genetic Information Processing > Folding, sorting and degradation

[Genes]
* mnmA (ICG51_002627): tRNA-uridine 2-sulfurtransferase [K00566; EC 2.8.1.13]
* ICG51_002416: sulfurtransferase [K01011; EC 2.8.1.1, 2.8.1.2]
* thiS (ICG51_001616): sulfur carrier protein [K03154]
* ICG51_002456: molybdenum cofactor biosynthesis protein MoaE [K03635; EC 2.8.1.12]
* moaA (ICG51_002452): GTP 3',8-cyclase [K03639; EC 4.1.99.22]
* moeB (ICG51_000122): sulfur-carrier protein adenylyltransferase/sulfurtransferase [K21147; EC 2.7.7.80, 2.7.7.-, 2.8.1.11, 2.8.1.-]
